Path2Models BMID000000140774: Arachidonic acid metabolism
Organism: Enterobacter cloacae subsp. cloacae (strain ATCC 13047 / DSM 30054 / NBRC 13535 / NCDC 279-56)
4 reactions and 4 genes.
The model assigns no subsystems; reactions are grouped by the KEGG pathway of their KEGG reaction, so a group may be only a fragment of its pathway. Arrows are two-way because the pipeline did not curate directions.

reaction | equation | compartment | EC | gene rule | PMID
MNXR17089_i: Glutathione: 15-HPETE oxidoreductase | 15(S)-HPETE(1-) + 2 glutathione <=> glutathione disulfide(2-) + H2O + 15(S)-HETE(1-) | intracellular | 1.11.1.9 | ECL_02411 | -
MNXR60350_i: Glutathione: 5-HPETE oxidoreductase | 2 glutathione + 5(S)-HPTE <=> glutathione disulfide(2-) + H2O + 5-hydroxy-6E,8Z,11Z,14Z-icosatetraenoate | intracellular | 1.11.1.9 | ECL_02411 | -
MNXR48431_i: Phosphatidylcholine 2-acylhydrolase | arachidonate + 1-acylglycerophosphocholine <=> a 1,2-diacyl-sn-glycero-3-phosphocholine + H2O | intracellular | 3.1.1.4 | ECL_04974 | -
MNXR59551_i: (5-Glutamyl)-peptide:amino-acid 5-glutamyltransferase | H(+) + an L-amino acid + leukotriene C4 <=> 5-L-glutamyl amino acid + leukotriene D4 | intracellular | 2.3.2.2 | ECL_01051 or ECL_04805 | -

Genes: ECL_02411, ECL_04974, ECL_01051, ECL_04805